A KEGG organism pathway
Organism: Francisella tularensis subsp. novicida DPG 3A-IS (Prokaryotes > Bacteria > other Gammaproteobacteria > Francisella)
Genes are placed on KEGG's reference pathway by orthology. The organism may not use every step.

## Reaction sequence 1
1. 3-Phospho-D-glycerate => 3-Phosphonooxypyruvate. 3-Phospho-D-glycerate + NAD+ <=> 3-Phosphonooxypyruvate + NADH + H+ (R01513, EC 1.1.1.95). Catalysed by D-3-phosphoglycerate dehydrogenase / 2-oxoglutarate reductase: CH70_679.
2. 3-Phosphonooxypyruvate => O-Phospho-L-serine. O-Phospho-L-serine + 2-Oxoglutarate <=> 3-Phosphonooxypyruvate + L-Glutamate (R04173, EC 2.6.1.52). Catalysed by phosphoserine aminotransferase: CH70_1049, CH70_994.
3. O-Phospho-L-serine => L-Serine. O-Phospho-L-serine + H2O <=> L-Serine + Orthophosphate (R00582, EC 3.1.3.3). Catalysed by phosphoserine phosphatase: CH70_1302.

## Further reactions
  Glycine => L-Serine. 5,10-Methylenetetrahydrofolate + Glycine + H2O <=> Tetrahydrofolate + L-Serine (R00945, EC 2.1.2.1). Catalysed by glycine hydroxymethyltransferase: CH70_669.
  2-Phospho-D-glycerate <=> Phosphoenolpyruvate. 2-Phospho-D-glycerate <=> Phosphoenolpyruvate + H2O (R00658, EC 4.2.1.11). Catalysed by enolase 1/2/3: eno (CH70_1436).
  Oxaloacetate => (S)-Malate. (S)-Malate + NAD+ <=> Oxaloacetate + NADH + H+ (R00342, EC 1.1.1.37). Catalysed by malate dehydrogenase: mdh (CH70_968).
  Acetate <=> Acetyl phosphate. ATP + Acetate <=> ADP + Acetyl phosphate (R00315, EC 2.7.2.1). Catalysed by acetate kinase: ackA (CH70_1).
  Acetate <=> Acetyl-CoA. ATP + Acetate + CoA <=> AMP + Diphosphate + Acetyl-CoA (R00235, EC 6.2.1.1). Catalysed by acetyl-CoA synthetase: acs (CH70_1318).
  (2R)-3-Sulfolactate => 3-Sulfopyruvate. (2R)-3-Sulfolactate + NAD+ <=> 3-Sulfopyruvate + NADH + H+ (R07136, EC 1.1.1.37). Catalysed by malate dehydrogenase: mdh.
  Glycerone phosphate <=> D-Fructose 1,6-bisphosphate. D-Fructose 1,6-bisphosphate <=> Glycerone phosphate + D-Glyceraldehyde 3-phosphate (R01068, EC 4.1.2.13). Catalysed by fructose-bisphosphate aldolase, class II: fba (CH70_614).
  D-Fructose 1,6-bisphosphate => D-Fructose 6-phosphate. D-Fructose 1,6-bisphosphate + H2O <=> D-Fructose 6-phosphate + Orthophosphate (R00762, EC 3.1.3.11). Catalysed by fructose-1,6-bisphosphatase II: glpX (CH70_1784).
  L-Serine => 5,10-Methylenetetrahydromethanopterin. L-Serine + 5,6,7,8-Tetrahydromethanopterin <=> 5,10-Methylenetetrahydromethanopterin + Glycine + H2O (R09099, EC 2.1.2.1). Catalysed by glycine hydroxymethyltransferase: CH70_669.
  2-Phospho-D-glycerate <=> 3-Phospho-D-glycerate (R01518, EC 5.4.2.12). Catalysed by 2,3-bisphosphoglycerate-independent phosphoglycerate mutase: gpmI (CH70_1400).
  Formate => CO2. Formate + NAD+ <=> H+ + CO2 + NADH (R00519, EC 1.17.1.9). Catalysed by formate dehydrogenase: fdh (CH70_187).
  S-(Hydroxymethyl)glutathione => S-Formylglutathione. S-(Hydroxymethyl)glutathione + NAD+ <=> S-Formylglutathione + NADH + H+ (R06983, EC 1.1.1.284). Catalysed by S-(hydroxymethyl)glutathione dehydrogenase / alcohol dehydrogenase: CH70_1668.

This pathway is Methane metabolism - Francisella tularensis subsp. novicida DPG 3A-IS.
KEGG pathway fty00680
Class: Metabolism > Energy metabolism

## Modules complete in this genome
  Serine biosynthesis, glycerate-3P => serine (M00020)
